One subsystem of output_orthofinder_from_HS (PaulineGHG/aucomana), a genome-scale metabolic model of an organism or community that the file does not name: 10 reactions and 18 genes.

reaction | equation | compartment | EC | gene rule | PMID
fumarate hydratase | (S)-malate ⇌ H2O + fumarate | cytosol | - | (ECIAI1_4352) or (ECIAI1_1662) or (ECIAI1_1663) | -
fumarate reductase, iron-sulfur protein | an electron-transfer quinone + succinate ⇌ an electron-transfer quinol + fumarate | cytosol | - | (ECIAI1_4391) or (ECIAI1_0698) or (ECIAI1_4390) | -
malate dehydrogenase (acceptor) | an electron-transfer quinone + (S)-malate ⇌ an electron-transfer quinol + oxaloacetate | cytosol | - | ECIAI1_2294 | -
citrate (Si)-synthase | acetyl-CoA + H2O + oxaloacetate → citrate + CoA + H+ | cytosol | - | ECIAI1_0694 | -
aconitate hydratase 1 | citrate ⇌ cis-aconitate + H2O | cytosol | - | (ECIAI1_1299) or (ECIAI1_0116) | -
cis-aconitate hydratase | cis-aconitate + H2O ⇌ D-threo-isocitrate | cytosol | - | (ECIAI1_1299) or (ECIAI1_0116) | -
isocitrate dehydrogenase, NADP-dependent | D-threo-isocitrate + NADP+ ⇌ 2-oxoglutarate + NADPH + CO2 | cytosol | - | ECIAI1_1174 | -
2-oxoglutarate dehydrogenase complex | 2-oxoglutarate + CoA + NAD+ → succinyl-CoA + CO2 + NADH | cytosol | - | (ECIAI1_0114) or (ECIAI1_0700) | -
succinate-CoA ligase | succinate + CoA + ATP ⇌ succinyl-CoA + ADP + phosphate | cytosol | - | (ECIAI1_0701) or (ECIAI1_0702) | -
malate dehydrogenase (oxaloacetate-decarboxylating) | (S)-malate + NAD+ ⇌ oxaloacetate + NADH + H+ | cytosol | - | (ECIAI1_3378) or (ECIAI1_0839) or (ECIAI1_1483) | -

Subsystem: TCA cycle I (prokaryotic)